One subsystem of AGORA 1.03 Clostridium bartlettii DSM 16795, a genome-scale metabolic model of Clostridium bartlettii DSM 16795: 3 reactions and 3 genes.

1. 2-Oxobutanoate formate lyase, EC 2.3.1, 2.3.1.54
   2-Oxobutanoate + CoA => Formate + Propanoyl-CoA  (cytosol)
   Genes: 445973.7.peg.1137 or 445973.7.peg.2452

2. Phosphate acetyltransferase, EC 2.3.1.222, 2.3.1.8
   phosphate + Propanoyl-CoA => CoA + Propanoyl phosphate  (cytosol)

3. Propionate kinase, EC 2.7.2.15
   ADP + Propanoyl phosphate <=> ATP + propionate  (cytosol)
   Genes: 445973.7.peg.2147

Genes: 445973.7.peg.1137, 445973.7.peg.2452, 445973.7.peg.2147

Subsystem: Propanoate metabolism